ModelinRefCondition_fmettrna (SystemsBioinformatics/cbmpy): Valine, leucine, and isoleucine metabolism
Organism: an organism or community that the file does not name
14 reactions.
The model file names no subsystems; reactions are grouped by the subsystem or pathway that their identifiers have in BiGG, VMH, KEGG or MetaCyc, so a group may be only a fragment of its pathway.

1. 3-isopropylmalate dehydrogenase reversible, EC 1.1.1.85
   Nicotinamide adenine dinucleotide + 3-Carboxy-2-hydroxy-4-methylpentanoate => H+ + Nicotinamide adenine dinucleotide - reduced + 3-Carboxy-4-methyl-2-oxopentanoate  (cytosol)

2. 2-Oxo-4-methyl-3-carboxypentanoate decarboxylation, EC 1.1.1.85
   H+ + 3-Carboxy-4-methyl-2-oxopentanoate => CO2 + 4-Methyl-2-oxopentanoate  (cytosol)

3. leucine transaminase (irreversible), EC 2.6.1.42, 2.6.1.6, 2.6.1.67
   L-Glutamate + 4-Methyl-2-oxopentanoate => 2-Oxoglutarate + L-Leucine  (cytosol)

4. valine transaminase, EC 2.6.1.42, 2.6.1.6
   2-Oxoglutarate + L-Valine <=> L-Glutamate + 3-Methyl-2-oxobutanoate  (cytosol)

5. 2-isopropylmalate synthase, EC 2.3.3.13
   H2O + Acetyl-CoA + 3-Methyl-2-oxobutanoate => H+ + Coenzyme A + 3-Carboxy-3-hydroxy-4-methylpentanoate  (cytosol)

6. 2-isopropylmalate hydratase, EC 4.2.1.33
   H2O + 2-Isopropylmaleate <=> 3-Carboxy-3-hydroxy-4-methylpentanoate  (cytosol)

7. leucine transaminase, EC 2.6.1.42, 2.6.1.6, 2.6.1.67
   2-Oxoglutarate + L-Leucine <=> L-Glutamate + 4-Methyl-2-oxopentanoate  (cytosol)

8. isoleucine transaminase, EC 2.6.1.42
   2-Oxoglutarate + L-Isoleucine <=> L-Glutamate + (S)-3-Methyl-2-oxopentanoate  (cytosol)

9. Dihydroxy-acid dehydratase (2,3-dihydroxy-3-methylpentanoate), EC 4.2.1.9
   (R)-2,3-Dihydroxy-3-methylpentanoate => H2O + (S)-3-Methyl-2-oxopentanoate  (cytosol)

10. acetolactate synthase, EC 2.2.1.6
   H+ + 2 Pyruvate => CO2 + (S)-2-Acetolactate  (cytosol)

11. L-threonine deaminase, EC 4.3.1.19
   L-Threonine => Ammonium + 2-Oxobutanoate  (cytosol)

12. 2-aceto-2-hydroxybutanoate synthase, EC 2.2.1.6
   H+ + Pyruvate + 2-Oxobutanoate => CO2 + (S)-2-Aceto-2-hydroxybutanoate  (cytosol)

13. 3-isopropylmalate dehydratase, EC 4.2.1.33
   3-Carboxy-2-hydroxy-4-methylpentanoate <=> H2O + 2-Isopropylmaleate  (cytosol)

14. dihydroxy-acid dehydratase (2,3-dihydroxy-3-methylbutanoate), EC 4.2.1.9
   (R)-2,3-Dihydroxy-3-methylbutanoate => H2O + 3-Methyl-2-oxobutanoate  (cytosol)